succinateaerobicNH4 (SBRG/MetPath): genome-scale metabolic model of Escherichia coli str. K-12 substr. MG1655
File succinateaerobicNH4.mat in the GitHub repository SBRG/MetPath.

The model has 2581 reactions, 1805 metabolites and 1366 genes. Metabolites by compartment: cytosol 1039, periplasm 442, extracellular space 324.

Subsystems (reactions, genes):
- Transport, Inner Membrane: 332, 248
- Exchange and demand reactions: 323, 0
- Transport, Outer Membrane Porin: 270, 7
- Glycerophospholipid Metabolism: 246, 24
- Cofactor and Prosthetic Group Biosynthesis: 219, 179
- Alternate Carbon Metabolism: 195, 178
- Nucleotide Salvage Pathway: 140, 78
- Cell Envelope Biosynthesis: 134, 53
- Inorganic Ion Transport and Metabolism: 112, 82
- Lipopolysaccharide Biosynthesis / Recycling: 71, 56
- Oxidative Phosphorylation: 52, 99
- Transport, Outer Membrane: 46, 24
- Membrane Lipid Metabolism: 41, 15
- Arginine and Proline Metabolism: 40, 41
- Murein Recycling: 38, 29
- Unassigned: 27, 34
- Purine and Pyrimidine Biosynthesis: 25, 22
- Tyrosine, Tryptophan, and Phenylalanine Metabolism: 23, 24
- tRNA Charging: 22, 24
- Glycolysis/Gluconeogenesis: 22, 33
- Threonine and Lysine Metabolism: 19, 20
- Valine, Leucine, and Isoleucine Metabolism: 16, 15
- Methionine Metabolism: 15, 15
- Murein Biosynthesis: 15, 10
- Citric Acid Cycle: 14, 22
- Glycine and Serine Metabolism: 14, 15
- Nitrogen Metabolism: 13, 16
- Cysteine Metabolism: 13, 25
- Pentose Phosphate Pathway: 12, 15
- Pyruvate Metabolism: 10, 39
- Histidine Metabolism: 10, 9
- Methylglyoxal Metabolism: 9, 8
- Alanine and Aspartate Metabolism: 9, 12
- Folate Metabolism: 9, 10
- Anaplerotic Reactions: 8, 10
- Intracellular demand: 6, 0
- Glutamate Metabolism: 6, 11
- Glyoxylate Metabolism: 4, 4
- Extracellular exchange: 1, 0